# Phenylalanine, tyrosine and tryptophan biosynthesis - Desulfitobacterium hafniense Y51
KEGG pathway dsy00400
Organism: Desulfitobacterium hafniense Y51 (Prokaryotes > Bacteria > Clostridia > Desulfitobacterium)
Projected from a reference pathway through KEGG orthologs, so not all of it need apply to this organism.
Class: Metabolism > Amino acid metabolism

[Tryptophan biosynthesis, chorismate => tryptophan (module M00023, complete in this genome)]
1) Chorismate => Anthranilate. Chorismate + Ammonia <=> Anthranilate + Pyruvate + H2O (R00985, EC 4.1.3.27). Catalysed by anthranilate synthase component I: DSY3202; anthranilate synthase component II: DSY3203. Alternatively: Chorismate + L-Glutamine <=> Anthranilate + Pyruvate + L-Glutamate (R00986, EC 4.1.3.27). Catalysed by anthranilate synthase component I: DSY3202; anthranilate synthase component II: DSY3203.
2) Anthranilate <=> N-(5-Phospho-D-ribosyl)anthranilate. N-(5-Phospho-D-ribosyl)anthranilate + Diphosphate <=> Anthranilate + 5-Phospho-alpha-D-ribose 1-diphosphate (R01073, EC 2.4.2.18). Catalysed by anthranilate phosphoribosyltransferase: DSY3199.
3) N-(5-Phospho-D-ribosyl)anthranilate <=> 1-(2-Carboxyphenylamino)-1-deoxy-D-ribulose 5-phosphate (R03509, EC 5.3.1.24). Catalysed by phosphoribosylanthranilate isomerase: DSY3198.
4) 1-(2-Carboxyphenylamino)-1-deoxy-D-ribulose 5-phosphate <=> Indoleglycerol phosphate. 1-(2-Carboxyphenylamino)-1-deoxy-D-ribulose 5-phosphate <=> Indoleglycerol phosphate + CO2 + H2O (R03508, EC 4.1.1.48). Catalysed by indole-3-glycerol phosphate synthase: DSY3197.
5) Indoleglycerol phosphate <=> L-Tryptophan. L-Serine + Indoleglycerol phosphate <=> L-Tryptophan + D-Glyceraldehyde 3-phosphate + H2O (R02722, EC 4.2.1.20). Catalysed by tryptophan synthase alpha chain: DSY3201; tryptophan synthase beta chain: DSY3200; tryptophan synthase beta chain: DSY4462.

[Shikimate pathway, phosphoenolpyruvate + erythrose-4P => chorismate (module M00022, partly present)]
1) Phosphoenolpyruvate + D-Erythrose 4-phosphate => 2-Dehydro-3-deoxy-D-arabino-heptonate 7-phosphate. Phosphoenolpyruvate + D-Erythrose 4-phosphate + H2O <=> 2-Dehydro-3-deoxy-D-arabino-heptonate 7-phosphate + Orthophosphate (R01826, EC 2.5.1.54). Catalysed by 3-deoxy-7-phosphoheptulonate synthase: DSY1400; 3-deoxy-7-phosphoheptulonate synthase: DSY2264, DSY4186.
2) 2-Dehydro-3-deoxy-D-arabino-heptonate 7-phosphate => 3-Dehydroquinate. 2-Dehydro-3-deoxy-D-arabino-heptonate 7-phosphate <=> 3-Dehydroquinate + Orthophosphate (R03083, EC 4.2.3.4). Catalysed by 3-dehydroquinate synthase: DSY2390.
3) 3-Dehydroquinate <=> 3-Dehydroshikimate. 3-Dehydroquinate <=> 3-Dehydroshikimate + H2O (R03084, EC 4.2.1.10). Catalysed by 3-dehydroquinate dehydratase II: DSY2378.
4) 3-Dehydroshikimate <=> Shikimate. Reaction R02413. No gene is listed for this step.
5) Shikimate => Shikimate 3-phosphate. ATP + Shikimate <=> ADP + Shikimate 3-phosphate (R02412, EC 2.7.1.71). Catalysed by shikimate kinase: DSY2391.
6) Shikimate 3-phosphate <=> 5-O-(1-Carboxyvinyl)-3-phosphoshikimate. Phosphoenolpyruvate + Shikimate 3-phosphate <=> Orthophosphate + 5-O-(1-Carboxyvinyl)-3-phosphoshikimate (R03460, EC 2.5.1.19). Catalysed by 3-phosphoshikimate 1-carboxyvinyltransferase: DSY2262.
7) 5-O-(1-Carboxyvinyl)-3-phosphoshikimate => Chorismate. 5-O-(1-Carboxyvinyl)-3-phosphoshikimate <=> Chorismate + Orthophosphate (R01714, EC 4.2.3.5). Catalysed by chorismate synthase: DSY2392.

[Phenylalanine biosynthesis, chorismate => phenylpyruvate => phenylalanine (module M00024, partly present)]
1) Chorismate <=> Prephenate (R01715, EC 5.4.99.5). Catalysed by chorismate mutase: DSY2265; chorismate mutase: DSY2247.
2) Prephenate => Phenylpyruvate. Prephenate <=> Phenylpyruvate + H2O + CO2 (R01373, EC 4.2.1.51). Catalysed by prephenate dehydratase: DSY1892.
3) Phenylpyruvate <=> L-Phenylalanine. L-Phenylalanine + 2-Oxoglutarate <=> Phenylpyruvate + L-Glutamate (R00694, EC 2.6.1.1, 2.6.1.9). Catalysed by histidinol-phosphate aminotransferase: DSY3912; aspartate aminotransferase: DSY1222.

[Tyrosine biosynthesis, chorismate => HPP => tyrosine (module M00025, partly present)]
1) Chorismate <=> Prephenate. Reaction R01715 (DSY2265, DSY2247), as in step 1 of module M00024.
2) Prephenate <=> 3-(4-Hydroxyphenyl)pyruvate. Prephenate + NAD+ <=> 3-(4-Hydroxyphenyl)pyruvate + CO2 + NADH + H+ (R01728, EC 1.3.1.12). Catalysed by prephenate dehydrogenase: DSY2263.
3) 3-(4-Hydroxyphenyl)pyruvate <=> L-Tyrosine. L-Tyrosine + 2-Oxoglutarate <=> 3-(4-Hydroxyphenyl)pyruvate + L-Glutamate (R00734, EC 2.6.1.1, 2.6.1.9). Catalysed by histidinol-phosphate aminotransferase: DSY3912; aspartate aminotransferase: DSY1222.

[Further reactions]
* L-Arogenate => L-Phenylalanine. L-Arogenate <=> L-Phenylalanine + H2O + CO2 (R00691, EC 4.2.1.51). Catalysed by prephenate dehydratase: DSY1892.
* Indoleglycerol phosphate <=> Indole. Indoleglycerol phosphate <=> Indole + D-Glyceraldehyde 3-phosphate (R02340, EC 4.2.1.20). Catalysed by tryptophan synthase alpha chain: DSY3201; tryptophan synthase beta chain: DSY3200; tryptophan synthase beta chain: DSY4462.
* Indole => L-Tryptophan. L-Serine + Indole <=> L-Tryptophan + H2O (R00674, EC 4.2.1.20). Catalysed by tryptophan synthase alpha chain: DSY3201; tryptophan synthase beta chain: DSY3200; tryptophan synthase beta chain: DSY4462.

[Modules complete in this genome]
* Tryptophan biosynthesis, chorismate => tryptophan (M00023)
